One subsystem of AGORA2 Escherichia coli MP021552 12, a genome-scale metabolic model of Escherichia coli MP021552 12, version 2.01: 19 reactions and 13 genes.

1. 8-amino-7-oxononanoate synthase, EC 2.3.1.47
   L-alanine + H+ + Pimeloyl-CoA <-> 8-Amino-7-oxononanoate + CO2 + CoA  (cytosol)

2. adenosylmethionine-8-amino-7-oxononanoate transaminase, EC 2.6.1.62
   8-Amino-7-oxononanoate + S-Adenosyl-L-methionine <-> S-Adenosyl-4-methylthio-2-oxobutanoate + 7,8-Diaminononanoate  (cytosol)
   Genes: 1116135.3.964.peg

3. dethiobiotin synthase, EC 6.3.3.3
   ATP + CO2 + 7,8-Diaminononanoate -> ADP + Dethiobiotin + 3 H+ + phosphate  (cytosol)
   Genes: 1116135.3.1917.peg or 1116135.3.968.peg

4. Biotin synthase, EC 2.8.1.6
   S-Adenosyl-L-methionine + Dethiobiotin + Sulfur -> Biotin + 5-Deoxyadenosine + H+ + L-methionine  (cytosol)
   Genes: 1116135.3.965.peg

5. Biotin-amide amidohydrolase
   Biotin amide + H2O <-> Biotin + Ammonium  (cytosol)
   Genes: WP_001679948.1 or ECMP02155212_RS04865

6. Biotin sulfoxide reductase, EC 1.-.-.-
   d-biotin d-sulfoxide + H+ + NADH -> Biotin + H2O + NAD+  (cytosol)
   Genes: WP_000024005.1 or ECMP02155212_RS06880

7. Biotin sulfoxide reductase, EC 1.-.-.-
   d-biotin d-sulfoxide + H+ + NADPH -> Biotin + H2O + NADP+  (cytosol)
   Genes: WP_000024005.1 or ECMP02155212_RS06880

8. biotin-carboxyl-carrier-protein:carbon-dioxide ligase (ADP-forming)
   Holocarboxylase (biotin covalent bound to Lys residue of apoC) + ATP + Bicarbonate -> ADP + Carboxybiotin-carboxyl-carrier protein + H+ + phosphate  (cytosol)
   Genes: (ECMP02155212_RS24550 and ECMP02155212_RS08435 and ECMP02155212_RS08440 and unknown gene) or WP_000815573.1

9. Biotinidase (Biotin), EC 3.5.1.12
   Biocytin + H2O -> Biotin + L-lysine  (cytosol)
   Genes: ECMP02155212_RS04865 or WP_001679948.1

10. Malonyl-CoA methyltransferase BioC, EC 2.1.1.197
   S-Adenosyl-L-methionine + Malonyl-CoA -> S-Adenosyl-L-homocysteine + Malonyl-CoA methyl ester  (cytosol)

11. Malonyl-CoA condensation catalyzed by FabH
   H+ + Malonyl-[acyl-carrier protein] + Malonyl-CoA methyl ester -> 3-ketoglutaryl-ACP methyl ester + CO2 + CoA  (cytosol)

12. 3-ketoacyl-ACP-reductase (FabG)
   3-ketoglutaryl-ACP methyl ester + H+ + NADPH -> 3-hydroxyglutaryl-ACP methyl ester + NADP+  (cytosol)

13. 3-hydroxyacyl-ACP-dehydratase (FabZ)
   3-hydroxyglutaryl-ACP methyl ester -> Enoylglutaryl-ACP methyl ester + H2O  (cytosol)

14. Enoyl-ACP-reductase (FabI)
   Enoylglutaryl-ACP methyl ester + H+ + NADPH -> Glutaryl-ACP methyl ester + NADP+  (cytosol)

15. Glutaryl-ACP condensation catalyzed by FabB or FabF
   Glutaryl-ACP methyl ester + H+ + Malonyl-[acyl-carrier protein] -> 3-ketopimeloyl-ACP methyl ester + acyl carrier protein + CO2  (cytosol)

16. 3-ketoacyl-ACP-reductase (FabG)
   3-ketopimeloyl-ACP methyl ester + H+ + NADPH -> 3-hydroxypimeloyl-ACP methyl ester + NADP+  (cytosol)

17. 3-hydroxyacyl-ACP-dehydratase (FabZ)
   3-hydroxypimeloyl-ACP methyl ester -> Enoylpimeloyl-ACP methyl ester + H2O  (cytosol)

18. Enoyl-ACP-reductase (FabI)
   Enoylpimeloyl-ACP methyl ester + H+ + NADPH -> NADP+ + Pimeloyl-ACP methyl ester  (cytosol)

19. Cleavage of ester from pimeloyl-ACP methyl ester (BioH), EC 3.1.1.85
   H2O + Pimeloyl-ACP methyl ester -> H+ + methanol + Pimeloyl-ACP  (cytosol)
   Genes: 1116135.3.3866_4.peg

Subsystem: Biotin metabolism